One subsystem of BiGGr 562_60468, a genome-scale metabolic model of Escherichia coli (genome 562.60468): 26 reactions and 21 genes.
The model file names no subsystems; reactions are grouped by the subsystem or pathway that their identifiers have in BiGG, VMH, KEGG or MetaCyc, so a group may be only a fragment of its pathway.

1. dihydroorotase, EC 3.5.2.3
   (S)-dihydroorotate + water <=> N-carbamoyl-L-aspartate(2-) + hydron  (cytosol)
   Genes: EJMNANGC_00963

2. orotidine-5'-phosphate decarboxylase, EC 4.1.1.23
   hydron + orotidine 5'-phosphate(3-) => carbon dioxide + uridine 5'-monophosphate(2-)  (cytosol)
   Genes: EJMNANGC_01250

3. GMP reductase, EC 1.7.1.7
   guanosine 5'-monophosphate(2-) + 2 hydron + NADPH(4-) => IMP(2-) + NADP(3-) + ammonium  (cytosol)
   Genes: EJMNANGC_00100

4. IMP cyclohydrolase, EC 2.1.2.3, 3.5.4.10
   water + IMP(2-) <=> 5-formamido-1-(5-phospho-D-ribosyl)imidazole-4-carboxamide(2-)  (cytosol)
   Genes: EJMNANGC_03976

5. phosphoribosylaminoimidazolecarboxamide formyltransferase, EC 2.1.2.3
   (6R)-10-formyltetrahydrofolate(2-) + 5-amino-1-(5-phospho-D-ribosyl)imidazole-4-carboxamide(2-) <=> 5-formamido-1-(5-phospho-D-ribosyl)imidazole-4-carboxamide(2-) + (6S)-5,6,7,8-tetrahydrofolate(2-)  (cytosol)
   Genes: EJMNANGC_03976

6. phosphoribosylglycinamide formyltransferase, EC 2.1.2.2
   (6R)-10-formyltetrahydrofolate(2-) + N(1)-(5-phospho-beta-D-ribosyl)glycinamide(1-) <=> N(2)-formyl-N(1)-(5-phospho-beta-D-ribosyl)glycinamide(2-) + hydron + (6S)-5,6,7,8-tetrahydrofolate(2-)  (cytosol)
   Genes: EJMNANGC_02470

7. phosphoribosylformylglycinamidine synthase, EC 6.3.5.3
   ATP(4-) + N(2)-formyl-N(1)-(5-phospho-beta-D-ribosyl)glycinamide(2-) + L-glutamine + water => ADP(3-) + 2-formamido-N(1)-(5-O-phosphonato-beta-D-ribosyl)acetamidine + L-glutamate(1-) + hydron + hydrogenphosphate  (cytosol)
   Genes: EJMNANGC_02528

8. phosphoribosylglycinamide synthase, EC 6.3.4.13
   ATP(4-) + glycine + 5-phospho-beta-D-ribosylaminium(1-) <=> ADP(3-) + N(1)-(5-phospho-beta-D-ribosyl)glycinamide(1-) + hydron + hydrogenphosphate  (cytosol)
   Genes: EJMNANGC_03975

9. GAR transformylase-T, EC 2.1.2, 2.1.2.-
   ATP(4-) + formate + N(1)-(5-phospho-beta-D-ribosyl)glycinamide(1-) => ADP(3-) + N(2)-formyl-N(1)-(5-phospho-beta-D-ribosyl)glycinamide(2-) + hydron + hydrogenphosphate  (cytosol)
   Genes: EJMNANGC_01824

10. IMP dehydrogenase, EC 1.1.1.205
   water + IMP(2-) + NAD(1-) => hydron + NADH(2-) + 5'-xanthylate(2-)  (cytosol)
   Genes: EJMNANGC_02479

11. GMP synthase, EC 6.3.5.2
   ATP(4-) + L-glutamine + water + 5'-xanthylate(2-) => adenosine 5'-monophosphate(2-) + L-glutamate(1-) + guanosine 5'-monophosphate(2-) + 2 hydron + diphosphate(3-)  (cytosol)
   Genes: EJMNANGC_02478

12. adenylsuccinate lyase, EC 4.3.2.2
   N(6)-(1,2-dicarboxylatoethyl)-AMP(4-) <=> adenosine 5'-monophosphate(2-) + fumarate(2-)  (cytosol)
   Genes: EJMNANGC_01031

13. adenylosuccinate lyase, EC 4.3.2.2
   SAICAR(4-) <=> 5-amino-1-(5-phospho-D-ribosyl)imidazole-4-carboxamide(2-) + fumarate(2-)  (cytosol)
   Genes: EJMNANGC_01031

14. Fumarate dependent DHORD, EC 1.3.98.1
   (S)-dihydroorotate + fumarate(2-) => orotate + succinate(2-)  (cytosol)

15. orotate phosphoribosyltransferase, EC 2.4.2.10
   orotidine 5'-phosphate(3-) + diphosphate(3-) <=> orotate + 5-O-phosphonato-alpha-D-ribofuranosyl diphosphate(5-)  (cytosol)
   Genes: EJMNANGC_03607

16. glutamine phosphoribosyldiphosphate amidotransferase, EC 2.4.2.14
   L-glutamine + water + 5-O-phosphonato-alpha-D-ribofuranosyl diphosphate(5-) => L-glutamate(1-) + diphosphate(3-) + 5-phospho-beta-D-ribosylaminium(1-)  (cytosol)
   Genes: EJMNANGC_02288

17. GMP synthase, EC 6.3.5.2
   ATP(4-) + ammonium + 5'-xanthylate(2-) => adenosine 5'-monophosphate(2-) + guanosine 5'-monophosphate(2-) + 2 hydron + diphosphate(3-)  (cytosol)
   Genes: EJMNANGC_02478

18. adenylosuccinate synthase, EC 6.3.4.4
   L-aspartate(1-) + GTP(4-) + IMP(2-) => N(6)-(1,2-dicarboxylatoethyl)-AMP(4-) + GDP(3-) + 2 hydron + hydrogenphosphate  (cytosol)
   Genes: EJMNANGC_04157

19. dihydroorotic acid (menaquinone-8)
   (S)-dihydroorotate + menaquinone-8 => menaquinol-8 + orotate  (cytosol)
   Genes: EJMNANGC_00845

20. phosphoribosylaminoimidazole carboxylase (mutase rxn), EC 5.4.99.18
   5-amino-1-(5-phosphonato-D-ribosyl)imidazole-4-carboxylate <=> 5-carboxylatoamino-1-(5-O-phosphonato-D-ribosyl)imidazole(3-)  (cytosol)
   Genes: EJMNANGC_00435

21. dihydoorotic acid dehydrogenase (quinone8)
   (S)-dihydroorotate + ubiquinone-8 => orotate + ubiquinol-8  (cytosol)
   Genes: EJMNANGC_00845

22. CTP synthase (glutamine), EC 6.3.4.2
   ATP(4-) + L-glutamine + water + UTP(4-) => ADP(3-) + CTP(4-) + L-glutamate(1-) + 2 hydron + hydrogenphosphate  (cytosol)
   Genes: EJMNANGC_02746

23. phosphoribosylaminoimidazolesuccinocarboxamide synthase, EC 6.3.2.6
   5-amino-1-(5-phosphonato-D-ribosyl)imidazole-4-carboxylate + L-aspartate(1-) + ATP(4-) => SAICAR(4-) + ADP(3-) + hydron + hydrogenphosphate  (cytosol)
   Genes: EJMNANGC_02445

24. yUMP synthetase
   D-ribofuranose 5-phosphate(2-) + uracil <=> water + pseudouridine 5'-phosphate(2-)  (cytosol)
   Genes: EJMNANGC_02136

25. pseudouridine kinase
   ATP(4-) + pseudouridine => ADP(3-) + hydron + pseudouridine 5'-phosphate(2-)  (cytosol)
   Genes: EJMNANGC_02137

26. Purine Nucleoside Phorphoramidase
   N(epsilon)-(5'-guanylyl)-N(alpha)-acetyl-L-lysine methyl ester(1-) + water => guanosine 5'-monophosphate(2-) + N(alpha)-acetyl-L-lysine methyl ester(1+)  (cytosol)
   Genes: EJMNANGC_01003

Subsystem: Purine and Pyrimidine Biosynthesis